Oxidative phosphorylation in Saccharomyces cerevisiae S288C
Subsystem of Model Exported from COBRA Toolbox (hongzhonglu/yeast_GEM_multi_omics_analysis), a genome-scale metabolic model of Saccharomyces cerevisiae S288C. It holds 12 reactions and 55 genes.

reaction | equation | compartment | EC | gene rule | PMID
ATP synthase | ADP + 3 H+ + phosphate -> ATP + 2 H+ + H2O | cytoplasm | - | ATP8 and ATP6 and OLI1 and ATP1 and ATP3 and ATP16 and ATP5 and ATP17 and ATP2 and ATP7 and ATP14 and ATP18 and ATP4 and ATP15 and TIM11 and ATP20 and ATP19 | -
inorganic diphosphatase | diphosphate + H2O -> H+ + 2 phosphate | cytoplasm | - | IPP1 | -
inorganic diphosphatase | diphosphate + H2O -> H+ + 2 phosphate | cytoplasm | - | PPA2 | -
NADH dehydrogenase, cytosolic/mitochondrial | H+ + NADH + ubiquinone-6 -> NAD + ubiquinol-6 | cytoplasm | - | NDE2 or NDE1 | -
NADH:ubiquinone oxidoreductase | H+ + NADH + ubiquinone-6 -> NAD + ubiquinol-6 | cytoplasm | - | NDI1 | -
polyphosphate polymerase, c | 2 ATP + H2O -> 2 ADP + H+ + polyphosphate | cytoplasm | - | VTC4 | -
polyphosphate phosphohydrolase, v | H2O + polyphosphate <-> H+ + 2 phosphate | cytoplasm | - | PPX1 or PPN1 | -
polyphosphate phosphohydrolase, m | H2O + polyphosphate <-> H+ + 2 phosphate | cytoplasm | - | PPX1 or PPN1 | -
polyphosphate phosphohydrolase, n | H2O + polyphosphate <-> H+ + 2 phosphate | cytoplasm | - | PPX1 or PPN1 | -
ferrocytochrome-c:oxygen oxidoreductase | ferrocytochrome c + 1.266 H+ + 0.25 oxygen -> ferricytochrome c + 0.633 H+ + 0.5 H2O | cytoplasm | - | (COX1 and COX2 and COX3 and COX9 and CYC7 and COX4 and COX13 and COX6 and COX5B and COX12 and COX8 and COX7) or (COX1 and COX2 and COX3 and COX9 and CYC7 and COX4 and COX13 and COX6 and COX12 and COX8 and COX7 and COX5A) or (COX1 and COX2 and COX3 and COX9 and COX4 and COX13 and COX6 and COX5B and CYC1 and COX12 and COX8 and COX7) or (COX1 and COX2 and COX3 and COX9 and COX4 and COX13 and COX6 and CYC1 and COX12 and COX8 and COX7 and COX5A) or (COX1 and COX2 and COX3 and COX9 and COX23 and COX20 and COX18 and COX16 and COX11 and COX19) | -
ubiquinol:ferricytochrome c reductase | 2 ferricytochrome c + 1.266 H+ + ubiquinol-6 -> 2 ferrocytochrome c + 2.532 H+ + ubiquinone-6 | cytoplasm | - | (COB and COR1 and QCR7 and RIP1 and CYC7 and QCR6 and QCR9 and QCR10 and QCR8 and CYT1 and QCR2) or (COB and COR1 and QCR7 and RIP1 and QCR6 and QCR9 and QCR10 and QCR8 and CYC1 and CYT1 and QCR2) | -
thiosulfate:ferricytochrome-c oxidoreductase | 2 ferricytochrome c + 2 thiosulfate <-> 2 ferrocytochrome c + tetrathionate | cytoplasm | - | - | -